One subsystem of Leaf61 (apachecolab/GEM-Generation-Pipeline), a genome-scale metabolic model of an organism or community that the file does not name: 6 reactions and 17 genes.

- Cys Gly + H_2O → L-Cysteine + Glycine in the cytosol. Alanyl aminopeptidase (cys-gly) (EC 3.4.11.1, 3.4.11.2, 3.4.11.23, 3.4.13.-, 3.4.13.18), encoded by WP_056137845.1 or WP_056139159.1 or WP_056141227.1 or WP_056143551.1 or WP_056145992.1 or WP_056147098.1 or (WP_056141874.1 and WP_056147998.1). Rhea 28783, 28784; KEGG R00899; MetaNetX MNXR95828.
- ATP + L-Cysteine + L-Glutamate → ADP + Gamma-L-Glutamyl-L-cysteine + H+ + Phosphate in the cytosol. Gamma-glutamylcysteine synthetase (EC 6.3.2.2), no gene assigned. Rhea 13285, 13286; KEGG R00894; MetaNetX MNXR100074.
- ATP + Gamma-L-Glutamyl-L-cysteine + Glycine → ADP + Reduced glutathione + H+ + Phosphate in the cytosol. Glutathione synthetase (EC 6.3.2.3), encoded by WP_019924466.1. Rhea 13557, 13558; KEGG R00497; MetaNetX MNXR100450.
- 2 Reduced glutathione + Hydrogen peroxide → Oxidized glutathione + 2 H_2O in the cytosol. Glutathione peridoxase (EC 1.11.1.9), encoded by WP_056141576.1 or WP_056142595.1 or WP_056143749.1 or WP_056143842.1. Rhea 16833, 16834; KEGG R00274; MetaNetX MNXR100446.
- ATP [cytosol] + Reduced glutathione [cytosol] + H_2O [cytosol] → ADP [cytosol] + Reduced glutathione [periplasm] + H+ [cytosol] + Phosphate [cytosol]. Glutathione export via ABC system (cytoplasm to periplasm), encoded by WP_056146397.1 or WP_156368602.1 or (WP_056146394.1 and WP_056146397.1). Rhea 29787, 29788; MetaNetX MNXR100447.
- 5-Oxoproline + ATP + 2 H_2O → ADP + L-Glutamate + H+ + Phosphate in the cytosol. 5-Oxoproline amidohydrolase (ATP-hydrolysing) (ir) (EC 3.5.2.9), encoded by WP_056145871.1. Rhea 10348, 10349; KEGG R00251; MetaNetX MNXR138674.

Subsystem: Glutathione metabolism